filtered-Reactions.tbl (DriesClose/Validation-PaRMMoSaHN): sucrose biosynthesis II
Organism: an organism or community that the file does not name
16 reactions and 6 genes.

1. D-Ribose 1,5-phosphomutase, EC 5.4.2.7, 2.7.5.6
   Ribose 1-phosphate <=> ribose-5-phosphate  (cytosol)
   Genes: BPNJPA_00425 or BPNJPA_02975
   MetaNetX MNXR106810

2. alpha-D-Hexose 1-phosphate 1,6-phosphomutase, EC 5.4.2.2, 2.7.5.1
   alpha-D-Hexose 1-phosphate <=> alpha-D-Hexose 6-phosphate  (cytosol)
   Genes: BPNJPA_02975
   KEGG R03319; MetaNetX MNXR108091

3. 1,4-alpha-D-Glucan:orthophosphate alpha-D-glucosyltransferase, EC 2.4.1.1
   Phosphate + Starch => Glucose-1-phosphate + Amylose  (cytosol)
   Genes: BPNJPA_01010 or BPNJPA_01015 or BPNJPA_03640

4. alpha-D-Glucose 1-phosphate 1,6-phosphomutase, EC 5.4.2.2, 2.7.5.1
   Glucose-1-phosphate <=> D-glucose-6-phosphate  (cytosol)
   Genes: BPNJPA_02975
   KEGG R08639; MetaNetX MNXR102548

5. D-glucose-6-phosphate aldose-ketose-isomerase, EC 5.3.1.9
   D-glucose-6-phosphate <=> D-fructose-6-phosphate  (cytosol)
   Genes: BPNJPA_03435
   KEGG R00771; MetaNetX MNXR106678

6. beta-D-Glucose 6-phosphate ketol-isomerase, EC 5.3.1.9
   beta-D-Glucose 6-phosphate <=> D-fructose-6-phosphate  (cytosol)
   Genes: BPNJPA_03435

7. alpha-D-Glucose 6-phosphate ketol-isomerase, EC 5.3.1.9
   D-glucose-6-phosphate <=> beta-D-Glucose 6-phosphate  (cytosol)
   Genes: BPNJPA_03435

8. alpha-D-glucose 1,6-phosphomutase, EC 5.4.2.2, 2.7.5.1
   Glucose-1-phosphate <=> beta-D-Glucose 6-phosphate  (cytosol)
   Genes: BPNJPA_02975

9. glycogen phosphorylase, EC 2.4.1.1
   Phosphate + branching glycogen <=> Glucose-1-phosphate + glycogen(n-1)branch  (cytosol)
   Genes: BPNJPA_01010 or BPNJPA_01015 or BPNJPA_03640

10. Amylomaltase (maltotriose), EC 2.4.1.25, 2.4.1.3
   Maltose + Amylotriose <=> D-Glucose + Maltotetraose  (cytosol)
   Genes: BPNJPA_01010 or BPNJPA_01015
   MetaNetX MNXR95800

11. Amylomaltase (maltotetraose), EC 2.4.1.25, 2.4.1.3
   Maltose + Maltotetraose <=> D-Glucose + Maltopentaose  (cytosol)
   Genes: BPNJPA_01010 or BPNJPA_01015
   MetaNetX MNXR95801

12. Amylomaltase (maltopentaose), EC 2.4.1.25, 2.4.1.3
   Maltose + Maltopentaose <=> D-Glucose + Maltohexaose  (cytosol)
   Genes: BPNJPA_01010 or BPNJPA_01015
   MetaNetX MNXR95802

13. Amylomaltase (maltohexaose), EC 2.4.1.25, 2.4.1.3
   Maltose + Maltohexaose <=> D-Glucose + Maltoheptaose  (cytosol)
   Genes: BPNJPA_01010 or BPNJPA_01015
   MetaNetX MNXR95803

14. D-Ribose 1,5-phosphomutase, EC 5.4.2.7, 2.7.5.6
   Ribose 1-phosphate <=> alpha-D-Ribose 5-phosphate  (cytosol)
   Genes: BPNJPA_00425 or BPNJPA_02975

15. alpha-D-Glucose 6-phosphate ketol-isomerase, EC 5.3.1.9
   6-O-phosphonato-alpha-D-glucopyranose <=> 6-O-phosphonato-beta-D-fructofuranose  (cytosol)
   Genes: BPNJPA_03435

16. R06185, EC 2.4.1.1
   Phosphate + Dextrin => Glucose-1-phosphate + Amylose  (cytosol)
   Genes: BPNJPA_01010 or BPNJPA_01015 or BPNJPA_03640

Genes: BPNJPA_03435, BPNJPA_02975, BPNJPA_00425, BPNJPA_01010, BPNJPA_01015, BPNJPA_03640